Subdoligranulum variabile DSM 15176 (cgj-tang/MAMBO_MCMC_run): Cysteine Metabolism
Organism: Subdoligranulum variabile DSM 15176
3 reactions and 8 genes.
The model file names no subsystems; reactions are grouped by the subsystem or pathway that their identifiers have in BiGG, VMH, KEGG or MetaCyc, so a group may be only a fragment of its pathway.

reaction | equation | compartment | EC | gene rule | PMID
AMPTASECG: alanyl aminopeptidase (cys-gly) | L-cysteinylglycine + Water -> L-cysteine + Glycine | cytosol | 3.4.11.1 | 0000000.0.peg.1482 or 0000000.0.peg.2817 or 0000000.0.peg.3547 or 0000000.0.peg.4535 | -
BPNT: 3',5'-bisphosphate nucleotidase | Water + adenosine 3',5'-bismonophosphate(4-) -> AMP + hydrogenphosphate | cytosol | 3.1.3.7 | - | -
CYSS: cysteine synthase | O-Acetyl-L-serine + Hydrogen sulfide -> acetate + L-cysteine + proton | cytosol | 2.5.1.47 | 411471.5.peg.351 or 411471.5.peg.4077 or 411471.5.peg.5066 or 411471.5.peg.942 | -